One subsystem of SRR9205964.asm1 (Gibbons-Lab/2021_microbiome_course_data), a genome-scale metabolic model of an organism or community that the file does not name: 9 reactions and 5 genes.
The model file names no subsystems; reactions are grouped by the subsystem or pathway that their identifiers have in BiGG, VMH, KEGG or MetaCyc, so a group may be only a fragment of its pathway.

- H2O + Two linked disacharide pentapeptide and tetrapeptide murein units (uncrosslinked, middle of chain) => D-Alanine + Two linked disacharide tetrapeptide murein units (uncrosslinked, middle of chain) in the periplasm. Murein D,D-carboxypeptidase (murein5p4p) (periplasm) (EC 3.4.16.4), no gene assigned.
- 2 Undecaprenyl-diphospho-N-acetylmuramoyl-(N-acetylglucosamine)-L-ala-D-glu-meso-2,6-diaminopimeloyl-D-ala-D-ala [cytosol] => 2 H+ [cytosol] + Two linked disacharide pentapeptide murein units (uncrosslinked, middle of chain) [periplasm] + 2 Undecaprenyl diphosphate [cytosol]. Murein polymerizing transglycosylase, encoded by k141_35_69 or k141_50_22 or k141_6_135 or (k141_35_69 and k141_6_135) or (k141_50_22 and k141_6_135).
- Two linked disacharide pentapeptide murein units (uncrosslinked, middle of chain) => D-Alanine + Two disacharide linked murein units, pentapeptide crosslinked tetrapeptide (A2pm->D-ala) (middle of chain) in the periplasm. Murein crosslinking transpeptidase 1A:(A2pm->D-ala) (periplasm), encoded by k141_35_69 or k141_38_81 or k141_6_136 or (k141_35_69 and k141_38_81).
- H2O + Two disacharide linked murein units, pentapeptide crosslinked tetrapeptide (A2pm->D-ala) (middle of chain) => D-Alanyl-D-alanine + Two disacharide linked murein units, tripeptide crosslinked tetrapeptide (A2pm->D-ala) (middle of chain) in the periplasm. Murein L,D-carboxypeptidase (murein5px4p) (periplasm) (EC 3.4.17.13), no gene assigned.
- Two linked disacharide pentapeptide murein units (uncrosslinked, middle of chain) => D-Alanyl-D-alanine + Two disacharide linked murein units, pentapeptide corsslinked tripeptide (A2pm->A2pm) (middle of chain) in the periplasm. Murein crosslinking transpeptidase 1B:(A2pm->A2pm) (periplasm), encoded by k141_35_69 or k141_38_81 or k141_6_136.
- H2O + Two disacharide linked murein units, pentapeptide corsslinked tripeptide (A2pm->A2pm) (middle of chain) => D-Alanyl-D-alanine + Two disacharide linked murein units, tripeptide crosslinked tripeptide (A2pm->A2pm) (middle of chain) in the periplasm. Murein L,D-carboxypeptidase (murein5px3p) (periplasm) (EC 3.4.17.13), no gene assigned.
- Two linked disacharide pentapeptide murein units (uncrosslinked, middle of chain) [periplasm] + Undecaprenyl-diphospho-N-acetylmuramoyl-(N-acetylglucosamine)-L-ala-D-glu-meso-2,6-diaminopimeloyl-D-ala-D-ala [cytosol] => H+ [cytosol] + Three linked disacharide pentapeptide murein units (uncrosslinked, middle of chain) [periplasm] + Undecaprenyl diphosphate [cytosol]. Murein polymerizing transglycosylase 2 (three linked units), encoded by k141_35_69 or k141_50_22 or k141_6_135 or (k141_35_69 and k141_6_135) or (k141_50_22 and k141_6_135).
- Three linked disacharide pentapeptide murein units (uncrosslinked, middle of chain) => 2 D-Alanine + Three disacharide linked murein units (pentapeptide crosslinked tetrapeptide (A2pm->D-ala) tetrapeptide corsslinked tetrapeptide (A2pm->D-ala)) (middle of chain) in the periplasm. Murein crosslinking transpeptidase 1A:(A2pm->D-ala) (periplasm), encoded by k141_35_69 or k141_38_81 or k141_6_136 or (k141_35_69 and k141_38_81).
- H2O + Three disacharide linked murein units (pentapeptide crosslinked tetrapeptide (A2pm->D-ala) tetrapeptide corsslinked tetrapeptide (A2pm->D-ala)) (middle of chain) => D-Alanine + Three disacharide linked murein units (tetrapeptide crosslinked tetrapeptide (A2pm->D-ala) & tetrapeptide corsslinked tetrapeptide (A2pm->D-ala)) (middle of chain) in the periplasm. Murein D,D-carboxypeptidase (murein5px4px4p) (periplasm) (EC 3.4.16.4), no gene assigned.

Subsystem: Murein Biosynthesis